RA10 (SystemsBioinformatics/pub-data), a genome-scale metabolic model of Pseudomonas putida KT2440: subsystems with one or two reactions (part 6 of 6)

L-asparagine degradation III (mammalian)
- L-asparagine + H2O => ammonium + L-aspartate in the system. L-asparaginase (EC 3.5.1.38, 3.5.1.1), encoded by PP_2453.

L-asparagine degradation I
- L-asparagine + H2O => ammonium + L-aspartate in the system. L-asparaginase (EC 3.5.1.38, 3.5.1.1), encoded by PP_2453.

inosine 5'-phosphate degradation
- IMP + NAD+ + H2O <=> NADH + H+ + XMP in the system. inosine-5'-monophosphate dehydrogenase;IMP dehydrogenase (EC 1.1.1.205), encoded by PP_1031.
- phosphate + xanthosine => alpha-D-ribose-1-phosphate + xanthine in the system. xanthosine phosphorylase;purine nucleoside phosphorylase (EC 2.4.2.1), encoded by PP_4248. PMID 11337031, 12180982.

adenosine nucleotides degradation I
- IMP + NAD+ + H2O <=> NADH + H+ + XMP in the system. inosine-5'-monophosphate dehydrogenase;IMP dehydrogenase (EC 1.1.1.205), encoded by PP_1031.
- IMP + H2O => inosine + phosphate in the system. inosine 5'-phosphate 5' nucleotidase;inosine-5'-phosphate phosphohydrolase;IMP phosphatase;inosine-5'-phosphate nucleotidase;IMP 5'-nucleotidase (EC 3.1.3.99, 3.1.3.5), encoded by PP_0259.

methylthiopropanoate degradation I (cleavage)
- 3-(methylthio)propionyl-CoA + FAD + H+ => 3-(methylthio)acryloyl-CoA + FADH2 in the system. 3-methylmercaptopropionyl-CoA dehydrogenase, encoded by PP_0368 or PP_0370 or PP_2048 or PP_3354 or PP_3554. PMID 21562561.

dTDP-D-ravidosamine and dTDP-4-acetyl-D-ravidosamine biosynthesis
- alpha-D-glucopyranose 1-phosphate + H+ + dTTP <=> dTDP-alpha-D-glucose + diphosphate in the system. glucose-1-phosphate thymidylyltransferase;dTDP-glucose pyrophosphorylase (EC 2.7.7.24), encoded by PP_1783.
- dTDP-alpha-D-glucose => dTDP-4-dehydro-6-deoxy-alpha-D-glucopyranose + H2O in the system. dTDP-glucose 4,6-dehydratase;dTDP-glucose-4,6-dehydratase;dTDP-D-glucose 4,6-dehydratase (EC 4.2.1.46), encoded by PP_1785.

dTDP-beta-L-digitoxose biosynthesis
- alpha-D-glucopyranose 1-phosphate + H+ + dTTP <=> dTDP-alpha-D-glucose + diphosphate in the system. glucose-1-phosphate thymidylyltransferase;dTDP-glucose pyrophosphorylase (EC 2.7.7.24), encoded by PP_1783.
- dTDP-alpha-D-glucose => dTDP-4-dehydro-6-deoxy-alpha-D-glucopyranose + H2O in the system. dTDP-glucose 4,6-dehydratase;dTDP-glucose-4,6-dehydratase;dTDP-D-glucose 4,6-dehydratase (EC 4.2.1.46), encoded by PP_1785.

dTDP-D-forosamine biosynthesis
- alpha-D-glucopyranose 1-phosphate + H+ + dTTP <=> dTDP-alpha-D-glucose + diphosphate in the system. glucose-1-phosphate thymidylyltransferase;dTDP-glucose pyrophosphorylase (EC 2.7.7.24), encoded by PP_1783.
- dTDP-alpha-D-glucose => dTDP-4-dehydro-6-deoxy-alpha-D-glucopyranose + H2O in the system. dTDP-glucose 4,6-dehydratase;dTDP-glucose-4,6-dehydratase;dTDP-D-glucose 4,6-dehydratase (EC 4.2.1.46), encoded by PP_1785.

dTDP-D-olivose, dTDP-D-oliose and dTDP-D-mycarose biosynthesis
- alpha-D-glucopyranose 1-phosphate + H+ + dTTP <=> dTDP-alpha-D-glucose + diphosphate in the system. glucose-1-phosphate thymidylyltransferase;dTDP-glucose pyrophosphorylase (EC 2.7.7.24), encoded by PP_1783.
- dTDP-alpha-D-glucose => dTDP-4-dehydro-6-deoxy-alpha-D-glucopyranose + H2O in the system. dTDP-glucose 4,6-dehydratase;dTDP-glucose-4,6-dehydratase;dTDP-D-glucose 4,6-dehydratase (EC 4.2.1.46), encoded by PP_1785.

dTDP-L-olivose biosynthesis
- alpha-D-glucopyranose 1-phosphate + H+ + dTTP <=> dTDP-alpha-D-glucose + diphosphate in the system. glucose-1-phosphate thymidylyltransferase;dTDP-glucose pyrophosphorylase (EC 2.7.7.24), encoded by PP_1783.
- dTDP-alpha-D-glucose => dTDP-4-dehydro-6-deoxy-alpha-D-glucopyranose + H2O in the system. dTDP-glucose 4,6-dehydratase;dTDP-glucose-4,6-dehydratase;dTDP-D-glucose 4,6-dehydratase (EC 4.2.1.46), encoded by PP_1785.

dTDP-L-megosamine biosynthesis
- alpha-D-glucopyranose 1-phosphate + H+ + dTTP <=> dTDP-alpha-D-glucose + diphosphate in the system. glucose-1-phosphate thymidylyltransferase;dTDP-glucose pyrophosphorylase (EC 2.7.7.24), encoded by PP_1783.
- dTDP-alpha-D-glucose => dTDP-4-dehydro-6-deoxy-alpha-D-glucopyranose + H2O in the system. dTDP-glucose 4,6-dehydratase;dTDP-glucose-4,6-dehydratase;dTDP-D-glucose 4,6-dehydratase (EC 4.2.1.46), encoded by PP_1785.

dTDP-beta-L-4-epi-vancosamine biosynthesis
- alpha-D-glucopyranose 1-phosphate + H+ + dTTP <=> dTDP-alpha-D-glucose + diphosphate in the system. glucose-1-phosphate thymidylyltransferase;dTDP-glucose pyrophosphorylase (EC 2.7.7.24), encoded by PP_1783.
- dTDP-alpha-D-glucose => dTDP-4-dehydro-6-deoxy-alpha-D-glucopyranose + H2O in the system. dTDP-glucose 4,6-dehydratase;dTDP-glucose-4,6-dehydratase;dTDP-D-glucose 4,6-dehydratase (EC 4.2.1.46), encoded by PP_1785.

dTDP-N-acetylthomosamine biosynthesis
- alpha-D-glucopyranose 1-phosphate + H+ + dTTP <=> dTDP-alpha-D-glucose + diphosphate in the system. glucose-1-phosphate thymidylyltransferase;dTDP-glucose pyrophosphorylase (EC 2.7.7.24), encoded by PP_1783.
- dTDP-alpha-D-glucose => dTDP-4-dehydro-6-deoxy-alpha-D-glucopyranose + H2O in the system. dTDP-glucose 4,6-dehydratase;dTDP-glucose-4,6-dehydratase;dTDP-D-glucose 4,6-dehydratase (EC 4.2.1.46), encoded by PP_1785.

dTDP-D-desosamine biosynthesis
- alpha-D-glucopyranose 1-phosphate + H+ + dTTP <=> dTDP-alpha-D-glucose + diphosphate in the system. glucose-1-phosphate thymidylyltransferase;dTDP-glucose pyrophosphorylase (EC 2.7.7.24), encoded by PP_1783.
- dTDP-alpha-D-glucose => dTDP-4-dehydro-6-deoxy-alpha-D-glucopyranose + H2O in the system. dTDP-glucose 4,6-dehydratase;dTDP-glucose-4,6-dehydratase;dTDP-D-glucose 4,6-dehydratase (EC 4.2.1.46), encoded by PP_1785.

dTDP-L-mycarose biosynthesis
- alpha-D-glucopyranose 1-phosphate + H+ + dTTP <=> dTDP-alpha-D-glucose + diphosphate in the system. glucose-1-phosphate thymidylyltransferase;dTDP-glucose pyrophosphorylase (EC 2.7.7.24), encoded by PP_1783.
- dTDP-alpha-D-glucose => dTDP-4-dehydro-6-deoxy-alpha-D-glucopyranose + H2O in the system. dTDP-glucose 4,6-dehydratase;dTDP-glucose-4,6-dehydratase;dTDP-D-glucose 4,6-dehydratase (EC 4.2.1.46), encoded by PP_1785.

dTDP-6-deoxy-alpha-D-allose biosynthesis
- alpha-D-glucopyranose 1-phosphate + H+ + dTTP <=> dTDP-alpha-D-glucose + diphosphate in the system. glucose-1-phosphate thymidylyltransferase;dTDP-glucose pyrophosphorylase (EC 2.7.7.24), encoded by PP_1783.
- dTDP-alpha-D-glucose => dTDP-4-dehydro-6-deoxy-alpha-D-glucopyranose + H2O in the system. dTDP-glucose 4,6-dehydratase;dTDP-glucose-4,6-dehydratase;dTDP-D-glucose 4,6-dehydratase (EC 4.2.1.46), encoded by PP_1785.

dTDP-alpha-D-mycaminose biosynthesis
- alpha-D-glucopyranose 1-phosphate + H+ + dTTP <=> dTDP-alpha-D-glucose + diphosphate in the system. glucose-1-phosphate thymidylyltransferase;dTDP-glucose pyrophosphorylase (EC 2.7.7.24), encoded by PP_1783.
- dTDP-alpha-D-glucose => dTDP-4-dehydro-6-deoxy-alpha-D-glucopyranose + H2O in the system. dTDP-glucose 4,6-dehydratase;dTDP-glucose-4,6-dehydratase;dTDP-D-glucose 4,6-dehydratase (EC 4.2.1.46), encoded by PP_1785.

dTDP-3-acetamido-3,6-dideoxy-alpha-D-glucose biosynthesis
- alpha-D-glucopyranose 1-phosphate + H+ + dTTP <=> dTDP-alpha-D-glucose + diphosphate in the system. glucose-1-phosphate thymidylyltransferase;dTDP-glucose pyrophosphorylase (EC 2.7.7.24), encoded by PP_1783.
- dTDP-alpha-D-glucose => dTDP-4-dehydro-6-deoxy-alpha-D-glucopyranose + H2O in the system. dTDP-glucose 4,6-dehydratase;dTDP-glucose-4,6-dehydratase;dTDP-D-glucose 4,6-dehydratase (EC 4.2.1.46), encoded by PP_1785.

dTDP-N-acetylviosamine biosynthesis
- alpha-D-glucopyranose 1-phosphate + H+ + dTTP <=> dTDP-alpha-D-glucose + diphosphate in the system. glucose-1-phosphate thymidylyltransferase;dTDP-glucose pyrophosphorylase (EC 2.7.7.24), encoded by PP_1783.
- dTDP-alpha-D-glucose => dTDP-4-dehydro-6-deoxy-alpha-D-glucopyranose + H2O in the system. dTDP-glucose 4,6-dehydratase;dTDP-glucose-4,6-dehydratase;dTDP-D-glucose 4,6-dehydratase (EC 4.2.1.46), encoded by PP_1785.

dTDP-D-beta-fucofuranose biosynthesis
- alpha-D-glucopyranose 1-phosphate + H+ + dTTP <=> dTDP-alpha-D-glucose + diphosphate in the system. glucose-1-phosphate thymidylyltransferase;dTDP-glucose pyrophosphorylase (EC 2.7.7.24), encoded by PP_1783.
- dTDP-alpha-D-glucose => dTDP-4-dehydro-6-deoxy-alpha-D-glucopyranose + H2O in the system. dTDP-glucose 4,6-dehydratase;dTDP-glucose-4,6-dehydratase;dTDP-D-glucose 4,6-dehydratase (EC 4.2.1.46), encoded by PP_1785.

dTDP-L-rhamnose biosynthesis II
- alpha-D-glucopyranose 1-phosphate + H+ + dTTP <=> dTDP-alpha-D-glucose + diphosphate in the system. glucose-1-phosphate thymidylyltransferase;dTDP-glucose pyrophosphorylase (EC 2.7.7.24), encoded by PP_1783.
- dTDP-alpha-D-glucose => dTDP-4-dehydro-6-deoxy-alpha-D-glucopyranose + H2O in the system. dTDP-glucose 4,6-dehydratase;dTDP-glucose-4,6-dehydratase;dTDP-D-glucose 4,6-dehydratase (EC 4.2.1.46), encoded by PP_1785.

dTDP-3-acetamido-alpha-D-fucose biosynthesis
- alpha-D-glucopyranose 1-phosphate + H+ + dTTP <=> dTDP-alpha-D-glucose + diphosphate in the system. glucose-1-phosphate thymidylyltransferase;dTDP-glucose pyrophosphorylase (EC 2.7.7.24), encoded by PP_1783.
- dTDP-alpha-D-glucose => dTDP-4-dehydro-6-deoxy-alpha-D-glucopyranose + H2O in the system. dTDP-glucose 4,6-dehydratase;dTDP-glucose-4,6-dehydratase;dTDP-D-glucose 4,6-dehydratase (EC 4.2.1.46), encoded by PP_1785.

iso-bile acids biosynthesis II
- isolithocholate + NADP+ <=> 3-oxo-5beta-cholan-24-oate + NADPH + H+ in the system. 3-oxo-lithocholate 3-dehydrogenase;isolithocholate 3-dehydrogenase (EC 1.1.1.393), encoded by PP_1708.
- isodeoxycholate + NADP+ <=> 12alpha-hydroxy-3-oxo-5beta-cholan-24-oate + NADPH + H+ in the system. 3-oxo-deoxycholate 3-dehydrogenase (EC 1.1.1.393), encoded by PP_1708.

tetrahydromethanopterin biosynthesis
- 7,8-dihydroneopterin => 6-(hydroxymethyl)-7,8-dihydropterin + glycolaldehyde in the system. dihydroneopterin aldolase;7,8-dihydroneopterin aldolase (EC 4.1.2.25), encoded by PP_0392.

guanosine nucleotides degradation I
- GMP + H2O => guanosine + phosphate in the system. guanosine-5'-phosphate phosphohydrolase;5'-GMP-nucleotidase;GMP 5'-nucleotidase (EC 3.1.3.5), encoded by PP_0259.

guanosine nucleotides degradation II
- GMP + H2O => guanosine + phosphate in the system. guanosine-5'-phosphate phosphohydrolase;5'-GMP-nucleotidase;GMP 5'-nucleotidase (EC 3.1.3.5), encoded by PP_0259.
- guanine + H+ + H2O => ammonium + xanthine in the system. guanine deaminase (EC 3.5.4.3), encoded by PP_4281.

2,5-xylenol and 3,5-xylenol degradation
- (R)-citramalate <=> citraconate + H2O in the system. (R)-2-methylmalate hydro-lyase (2-methylmaleate-forming) (EC 4.2.1.35), encoded by PP_1985 or PP_1986.

vanillin and vanillate degradation I
- NAD+ + vanillin + H2O => NADH + 2 H+ + vanillate in the system. vanillin dehydrogenase (EC 1.2.1.67), encoded by PP_3357.

vanillin and vanillate degradation II
- NAD+ + vanillin + H2O => NADH + 2 H+ + vanillate in the system. vanillin dehydrogenase (EC 1.2.1.67), encoded by PP_3357.
- NADH + oxygen + H+ + vanillate => protocatechuate + formaldehyde + NAD+ + H2O in the system. vanillate monooxygenase (EC 1.14.13.82), encoded by PP_1957 or PP_3208 or PP_3736 or PP_3737.

sulfur oxidation IV (intracellular sulfur)
- -Cys- (DsrE-L-Cysteine) + C15812 (TusA-Persulfides) => C15812 (DsrE-Persulfides) + -Cys- (TusA-L-cysteine) in the system. [TusA]-S-sulfanylcysteine:[DsrE] sulfurtransferase, encoded by PP_3993. PMID 24648525.

(Kdo)2-lipid A biosynthesis I
- Dodecanoyl-ACP + alpha-Kdo-(2->4)-alpha-Kdo-(2->6)-lipid IVA => Acyl carrier protein + alpha-Kdo-(2->4)-alpha-Kdo-(2->6)-(lauroyl)-lipid IVA in the system. lauroyl acyltransferase (EC 2.3.1.241), encoded by PP_1735.

superpathway of (Kdo)2-lipid A biosynthesis
- Dodecanoyl-ACP + alpha-Kdo-(2->4)-alpha-Kdo-(2->6)-lipid IVA => Acyl carrier protein + alpha-Kdo-(2->4)-alpha-Kdo-(2->6)-(lauroyl)-lipid IVA in the system. lauroyl acyltransferase (EC 2.3.1.241), encoded by PP_1735.

choline degradation IV
- betaine aldehyde + NAD+ + H2O <=> glycine betaine + NADH + 2 H+ in the system. betaine aldehyde dehydrogenase (EC 1.2.1.8), encoded by PP_0708 or PP_5063 or PP_5258.

glycine betaine biosynthesis III (plants)
- betaine aldehyde + NAD+ + H2O <=> glycine betaine + NADH + 2 H+ in the system. betaine aldehyde dehydrogenase (EC 1.2.1.8), encoded by PP_0708 or PP_5063 or PP_5258.

glycine betaine biosynthesis II (Gram-positive bacteria)
- betaine aldehyde + NAD+ + H2O <=> glycine betaine + NADH + 2 H+ in the system. betaine aldehyde dehydrogenase (EC 1.2.1.8), encoded by PP_0708 or PP_5063 or PP_5258.

3-dehydroquinate biosynthesis I
- D-erythrose 4-phosphate + phosphoenolpyruvate + H2O <=> 3-deoxy-D-arabino-heptulosonate 7-phosphate + phosphate in the system. 3-deoxy-7-phosphoheptulonate synthase;DAHP synthase (EC 2.5.1.54), encoded by PP_2324 or PP_3080.
- 3-deoxy-D-arabino-heptulosonate 7-phosphate => 3-dehydroquinate + phosphate in the system. 3-dehydroquinate synthase (EC 4.2.3.4), encoded by PP_5078.

D-cycloserine biosynthesis
- acetyl-CoA + L-serine => O-acetyl-L-serine + coenzyme A in the system. serine acetyltransferase;serine O-acetyltransferase (EC 2.3.1.30), encoded by PP_0840.

daunorubicin biosynthesis
- 3,5,7,9,11,13,15,17,19-nonaoxohenicosanoyl-[acp] + NADPH + H+ => 9-hydroxy-3,5,7,11,13,15,17,19-octaoxohenicosanoyl-[acp] + NADP+ in the system. 3,5,7,9,11,13,15,17,19-nonaoxohenicosanoate reductase, encoded by PP_1745.

aclacinomycin biosynthesis
- 3,5,7,9,11,13,15,17,19-nonaoxohenicosanoyl-[acp] + NADPH + H+ => 9-hydroxy-3,5,7,11,13,15,17,19-octaoxohenicosanoyl-[acp] + NADP+ in the system. 3,5,7,9,11,13,15,17,19-nonaoxohenicosanoate reductase, encoded by PP_1745.

glycine biosynthesis II
- glycine + PROTEIN-LIPOYLLYSINE + H+ <=> AMINOMETHYLDIHYDROLIPOYL-GCVH + CO2 in the system. glycine decarboxylase;glycine dehydrogenase (EC 1.4.4.2), encoded by PP_0988 or PP_5192.

spermine and spermidine degradation I
- acetyl-CoA + spermidine => coenzyme A + N1-acetylspermidine + H+ in the system. spermidine N1-acetyltransferase (EC 2.3.1.57), encoded by PP_3406. PMID 16756494.
- acetyl-CoA + spermine => coenzyme A + N1-acetylspermine + H+ in the system. spermine N1-acetyltransferase (EC 2.3.1.57), encoded by PP_3406. PMID 16756494.

taurine degradation IV
- 2-oxoglutarate + oxygen + taurine => CO2 + 2-aminoacetaldehyde + H+ + sulfite + succinate in the system. taurine dioxygenase (EC 1.14.11.17), encoded by PP_0169 or PP_0230.

methylglyoxal degradation I
- (R)-S-lactoylglutathione + H2O => (R)-lactate + glutathione + H+ in the system. S-lactoylglutathione hydrolase;hydroxyacylglutathione hydrolase;glyoxalase II (cytoplasmic) (EC 3.1.2.6), encoded by PP_0772 or PP_1617 or PP_4144.
- (R)-S-lactoylglutathione <=> glutathione + methylglyoxal in the system. glyoxalase I (EC 4.4.1.5), encoded by PP_3766.

nicotinate degradation III
- (R)-3-methylitaconate => dimethylmaleate in the system. 3-methylitaconate Delta-isomerase (EC 5.3.3.6), encoded by PP_2337.
- (2R,3S)-2,3-dimethylmalate => propanoate + pyruvate in the system. 2,3-dimethylmalate lyase (EC 4.1.3.32), encoded by PP_1389.

xanthine and xanthosine salvage
- phosphate + xanthosine => alpha-D-ribose-1-phosphate + xanthine in the system. xanthosine phosphorylase;purine nucleoside phosphorylase (EC 2.4.2.1), encoded by PP_4248. PMID 11337031, 12180982.

adenosine deoxyribonucleotides de novo biosynthesis
- ATP + dADP => ADP + dATP in the system. dADP kinase (EC 2.7.4.6), encoded by PP_0849.

adenosine deoxyribonucleotides de novo biosynthesis II
- ATP + dADP => ADP + dATP in the system. dADP kinase (EC 2.7.4.6), encoded by PP_0849.

ergothioneine biosynthesis I (bacteria)
- ATP + L-cysteine + L-glutamate => ADP + gamma-L-glutamyl-L-cysteine + H+ + phosphate in the system. glutamate--cysteine ligase;glutamate-cysteine ligase;glutamatemdashcysteine ligase;gamma-glutamylcysteine synthetase (EC 6.3.2.2), encoded by PP_0243.

homoglutathione biosynthesis
- ATP + L-cysteine + L-glutamate => ADP + gamma-L-glutamyl-L-cysteine + H+ + phosphate in the system. glutamate--cysteine ligase;glutamate-cysteine ligase;glutamatemdashcysteine ligase;gamma-glutamylcysteine synthetase (EC 6.3.2.2), encoded by PP_0243.

glutathione biosynthesis
- ATP + L-cysteine + L-glutamate => ADP + gamma-L-glutamyl-L-cysteine + H+ + phosphate in the system. glutamate--cysteine ligase;glutamate-cysteine ligase;glutamatemdashcysteine ligase;gamma-glutamylcysteine synthetase (EC 6.3.2.2), encoded by PP_0243.
- ATP + glycine + gamma-L-glutamyl-L-cysteine => ADP + glutathione + H+ + phosphate in the system. glutathione synthetase (EC 6.3.2.3), encoded by PP_4993.

L-ascorbate degradation IV
- 2-keto-L-gulonate + NADPH + H+ => L-idonate + NADP+ in the system. 2-keto-L-gulonate reductase, encoded by PP_1261 or PP_3376. PMID 10427017.

dibenzothiophene desulfurization
- dibenzothiophene + FMNH2 + oxygen => dibenzothiophene-5-oxide + FMN + H+ + H2O in the system. dibenzothiophene monooxygenase, encoded by PP_2772.
- dibenzothiophene-5-oxide + FMNH2 + oxygen => dibenzothiophene-5,5-dioxide + FMN + H+ + H2O in the system. dibenzothiophene-5-oxide monooxygenase, encoded by PP_2772.

allantoin degradation to glyoxylate III
- (S)-ureidoglycolate => glyoxylate + urea in the system. ureidoglycolate urea-lyase;ureidoglycolate lyase (EC 4.3.2.3), encoded by PP_4288.

allantoin degradation to glyoxylate I
- (S)-ureidoglycolate => glyoxylate + urea in the system. ureidoglycolate urea-lyase;ureidoglycolate lyase (EC 4.3.2.3), encoded by PP_4288.

homocysteine and cysteine interconversion
- L-cystathionine + H2O => 2-oxobutanoate + ammonium + L-cysteine in the system. cystathionine gamma-lyase (EC 4.4.1.1), encoded by PP_4594.

D-gluconate degradation
- ATP + D-gluconate => ADP + D-gluconate 6-phosphate + H+ in the system. gluconokinase;D-gluconate kinase (EC 2.7.1.12), encoded by PP_3416.

L-idonate degradation
- ATP + D-gluconate => ADP + D-gluconate 6-phosphate + H+ in the system. gluconokinase;D-gluconate kinase (EC 2.7.1.12), encoded by PP_3416.

sorbitol biosynthesis II
- ATP + D-gluconate => ADP + D-gluconate 6-phosphate + H+ in the system. gluconokinase;D-gluconate kinase (EC 2.7.1.12), encoded by PP_3416.

curcumin degradation
- curcumin + NADPH + H+ => dihydrocurcumin + NADP+ in the system. NADPH-dependent curcumin reductase, encoded by PP_1816 or PP_2476. PMID 21467222.
- dihydrocurcumin + NADPH + H+ => tetrahydrocurcumin + NADP+ in the system. NADPH-dependent dihydrocurcumin reductase, encoded by PP_1816 or PP_2476. PMID 21467222.

UDP-yelosamine biosynthesis
- UDP-N-acetyl-alpha-D-glucosamine => UDP-2-acetamido-2,6-dideoxy-alpha-D-xylo-hex4-ulose + H2O in the system. UDP-N-acetylglucosamine C-6 dehydratase;UDP-N-acetylglucosamine 4,6-dehydratase (configuration-retaining) (EC 4.2.1.135), encoded by PP_1805. PMID 6286454, 16286454, 21506607.

UDP-N-acetyl-alpha-D-fucosamine biosynthesis
- UDP-N-acetyl-alpha-D-glucosamine => UDP-2-acetamido-2,6-dideoxy-alpha-D-xylo-hex4-ulose + H2O in the system. UDP-N-acetylglucosamine C-6 dehydratase;UDP-N-acetylglucosamine 4,6-dehydratase (configuration-retaining) (EC 4.2.1.135), encoded by PP_1805. PMID 6286454, 16286454, 21506607.

UDP-N,N'-diacetylbacillosamine biosynthesis
- UDP-N-acetyl-alpha-D-glucosamine => UDP-2-acetamido-2,6-dideoxy-alpha-D-xylo-hex4-ulose + H2O in the system. UDP-N-acetylglucosamine C-6 dehydratase;UDP-N-acetylglucosamine 4,6-dehydratase (configuration-retaining) (EC 4.2.1.135), encoded by PP_1805. PMID 6286454, 16286454, 21506607.

2-acetamido-4-amino-2,4,6-trideoxy-alpha-D-galactosyl-diphospho-ditrans,octacis-undecaprenol biosynthesis
- UDP-N-acetyl-alpha-D-glucosamine => UDP-2-acetamido-2,6-dideoxy-alpha-D-xylo-hex4-ulose + H2O in the system. UDP-N-acetylglucosamine C-6 dehydratase;UDP-N-acetylglucosamine 4,6-dehydratase (configuration-retaining) (EC 4.2.1.135), encoded by PP_1805. PMID 6286454, 16286454, 21506607.

2-oxobutanoate degradation I
- 2-oxobutanoate + coenzyme A + NAD+ => CO2 + NADH + propanoyl-CoA in the system. 2-oxobutanoate dehydrogenase, encoded by PP_4187. PMID 3718468.

L-lactaldehyde degradation (aerobic)
- (S)-lactaldehyde + NAD+ + H2O => (S)-lactate + NADH + 2 H+ in the system. lactaldehyde dehydrogenase;L-lactaldehyde dehydrogenase;NAD+ L-lactaldehyde dehydrogenase (EC 1.2.1.22), encoded by PP_0665.
- ETR-Quinones + (S)-lactate => ETR-Quinols + pyruvate in the system. L-lactate dehydrogenase, encoded by PP_4736. PMID 15911532.

L-cysteine degradation II
- L-cysteine => 2-aminoprop-2-enoate + hydrogen sulfide + H+ in the system. L-cysteine desulfhydrase, encoded by PP_1654 or PP_4571.
- 2-iminopropanoate + H+ + H2O => ammonium + pyruvate in the system. 2-iminopropanoate deaminase (EC 3.5.99.10), encoded by PP_5303.

L-rhamnose degradation II
- (S)-lactaldehyde + NAD+ + H2O => (S)-lactate + NADH + 2 H+ in the system. lactaldehyde dehydrogenase;L-lactaldehyde dehydrogenase;NAD+ L-lactaldehyde dehydrogenase (EC 1.2.1.22), encoded by PP_0665.

methylglyoxal degradation V
- (S)-lactaldehyde + NAD+ + H2O => (S)-lactate + NADH + 2 H+ in the system. lactaldehyde dehydrogenase;L-lactaldehyde dehydrogenase;NAD+ L-lactaldehyde dehydrogenase (EC 1.2.1.22), encoded by PP_0665.

lactate biosynthesis (archaea)
- (S)-lactaldehyde + NAD+ + H2O => (S)-lactate + NADH + 2 H+ in the system. lactaldehyde dehydrogenase;L-lactaldehyde dehydrogenase;NAD+ L-lactaldehyde dehydrogenase (EC 1.2.1.22), encoded by PP_0665.

sulfolactate degradation I
- (2R)-3-sulfolactate + NADP+ <=> 3-sulfopyruvate + NADPH + H+ in the system. R-sulfolactate oxidoreductase (EC 1.1.1.338), encoded by PP_3591.

D-galacturonate degradation I
- 2-dehydro-3-deoxy-D-gluconate 6-phosphate => D-glyceraldehyde 3-phosphate + pyruvate in the system. 2-dehydro-3-deoxy-phosphogluconate aldolase;2-dehydro-3-deoxy-D-gluconate-6-phosphate D-glyceraldehyde-3-phosphate-lyase (pyruvate-forming);2-dehydro-3-deoxy-D-gluconate-6-phosphate aldolase;2-keto-3-deoxygluconate 6-phosphate aldolase (EC 4.1.2.55, 4.1.2.14), encoded by PP_1024.

D-fructuronate degradation
- 2-dehydro-3-deoxy-D-gluconate 6-phosphate => D-glyceraldehyde 3-phosphate + pyruvate in the system. 2-dehydro-3-deoxy-phosphogluconate aldolase;2-dehydro-3-deoxy-D-gluconate-6-phosphate D-glyceraldehyde-3-phosphate-lyase (pyruvate-forming);2-dehydro-3-deoxy-D-gluconate-6-phosphate aldolase;2-keto-3-deoxygluconate 6-phosphate aldolase (EC 4.1.2.55, 4.1.2.14), encoded by PP_1024.

Entner-Doudoroff pathway I
- D-gluconate 6-phosphate => 2-dehydro-3-deoxy-D-gluconate 6-phosphate + H2O in the system. phosphogluconate dehydratase (EC 4.2.1.12), encoded by PP_1010.
- 2-dehydro-3-deoxy-D-gluconate 6-phosphate => D-glyceraldehyde 3-phosphate + pyruvate in the system. 2-dehydro-3-deoxy-phosphogluconate aldolase;2-dehydro-3-deoxy-D-gluconate-6-phosphate D-glyceraldehyde-3-phosphate-lyase (pyruvate-forming);2-dehydro-3-deoxy-D-gluconate-6-phosphate aldolase;2-keto-3-deoxygluconate 6-phosphate aldolase (EC 4.1.2.55, 4.1.2.14), encoded by PP_1024.

D-glucosaminate degradation
- 2-dehydro-3-deoxy-D-gluconate 6-phosphate => D-glyceraldehyde 3-phosphate + pyruvate in the system. 2-dehydro-3-deoxy-phosphogluconate aldolase;2-dehydro-3-deoxy-D-gluconate-6-phosphate D-glyceraldehyde-3-phosphate-lyase (pyruvate-forming);2-dehydro-3-deoxy-D-gluconate-6-phosphate aldolase;2-keto-3-deoxygluconate 6-phosphate aldolase (EC 4.1.2.55, 4.1.2.14), encoded by PP_1024.

tunicamycin biosynthesis
- UTP + H2O => diphosphate + H+ + UMP in the system. UTP pyrophosphatase;UTP diphosphatase (EC 3.6.1.9), encoded by PP_0936. PMID 12218018.

acetate formation from acetyl-CoA III (succinate)
- acetate + succinyl-CoA <=> acetyl-CoA + succinate in the system. succinyl-CoA:acetate CoA-transferase;acetyl:succinate CoA-transferase;succinyl-CoA:CoA transferase (EC 2.8.3.18), encoded by PP_0154.

polyhydroxydecanoate biosynthesis
- D-3-HYDROXYACYL-COA <=> trans-2,3-dehydroacyl-CoA + H2O in the system. (R)-specific enoyl-CoA hydratase;D-specific enoyl-CoA hydratase;trans-2-enoyl-CoA hydratase 2;D-3-hydroxyacyl-CoA hydro-lyase (EC 4.2.1.119), encoded by PP_4552.

ethanolamine utilization
- ethanolamine => acetaldehyde + ammonium in the system. ethanolamine ammonia-lyase (EC 4.3.1.7), encoded by PP_0543.

cis-zeatin biosynthesis
- dimethylallyl diphosphate + 16S -rRNA adenine => 2-methylthio-N-dimethylallyladenosine37 in tRNA + diphosphate in the system. tRNA dimethylallyltransferase;tRNA(i6A37) synthase (EC 2.5.1.75), encoded by PP_4895.

tetrapyrrole biosynthesis II (from glycine)
- 2 5-aminolevulinate => porphobilinogen + H+ + 2 H2O in the system. porphobilinogen synthase (EC 4.2.1.24), encoded by PP_2913 or PP_3322.
- 4 porphobilinogen + H2O => 4 ammonium + preuroporphyrinogen in the system. porphobilinogen deaminase;hydroxymethylbilane synthase (EC 2.5.1.61), encoded by PP_0186.

fructose degradation
- ATP + beta-D-fructofuranose 1-phosphate => ADP + fructose 1,6-bisphosphate + H+ in the system. 1-phosphofructokinase (EC 2.7.1.56), encoded by PP_0794.

D-serine metabolism
- L-serine => D-serine in the system. serine racemase (EC 5.1.1.18), encoded by PP_3191.

vancomycin resistance II
- L-serine => D-serine in the system. serine racemase (EC 5.1.1.18), encoded by PP_3191.

4-hydroxyphenylacetate degradation
- NADP+ + succinate semialdehyde + H2O => NADPH + 2 H+ + succinate in the system. succinate semialdehyde dehydrogenase;succinate-semialdehyde dehydrogenase (NADP+);NADP+-dependent succinate-semialdehyde dehydrogenase (EC 1.2.1.79), encoded by PP_2488 or PP_4422.

dapdiamides biosynthesis
- 2-oxoglutarate + N3-fumaramoyl-DAP-DdaD + oxygen => CO2 + N-3-epoxysuccinamoyl-DAP-DdaD + succinate in the system. N-3-fumaramoyl-(S)-2,3-diaminopropanoyl-[DdaD non-ribosomal peptide synthase] oxygenase, encoded by PP_4222. PMID 12620339.

vancomycin resistance I
- NADH + H+ + pyruvate => (R)-lactate + NAD+ in the system. D-lactate dehydrogenase (EC 1.1.1.28), encoded by PP_1649.

GDP-D-glycero-alpha-D-manno-heptose biosynthesis
- Sedoheptulose7-phosphate => D-glycero-D-manno-heptose 7-phosphate in the system. D-sedoheptulose 7-phosphate isomerase (EC 5.3.1.28), encoded by PP_1323.

methanofuran biosynthesis
- (5-formylfuran-3-yl)methyl phosphate + L-alanine => [5-(aminomethyl)furan-3-yl]methyl phosphate + pyruvate in the system. 2-furaldehyde phosphate aminotransferase (EC 2.6.1.108), encoded by PP_4692.

bacterial bioluminescence
- FMN + NADPH + 2 H+ => FMNH2 + NADP+ in the system. FMN reductase (NADPH) (EC 1.5.1.38), encoded by PP_0236 or PP_2490.

two-component alkanesulfonate monooxygenase
- FMN + NADPH + 2 H+ => FMNH2 + NADP+ in the system. FMN reductase (NADPH) (EC 1.5.1.38), encoded by PP_0236 or PP_2490.

detoxification of reactive carbonyls in chloroplasts
- methylglyoxal + NADPH + H+ => acetol + NADP+ in the system. methylglyoxal reductase, encoded by PP_2368 or PP_2492 or PP_3120 or PP_3671.

methylglyoxal degradation III
- methylglyoxal + NADPH + H+ => acetol + NADP+ in the system. methylglyoxal reductase, encoded by PP_2368 or PP_2492 or PP_3120 or PP_3671.

myo-inositol biosynthesis
- 1D-myo-inositol 3-monophosphate + H2O => myo-inositol + phosphate in the system. myo-inositol-3-phosphate monophosphatase;inositol monopohsphatase;inositol-1(or 4)-monophosphatase;myo-inositol 3-phosphate monophosphatase;inositol monophosphatase (EC 3.1.3.25), encoded by PP_3157.

rutin degradation
- quercetin + oxygen => 2-protocatechuoylphloroglucinolcarboxylate + carbon monoxide in the system. quercetin 2,3-dioxygenase (EC 1.13.11.24), encoded by PP_2564.

putrescine degradation III
- 4-acetamidobutanal + NAD+ + H2O => 4-acetamidobutanoate + NADH + 2 H+ in the system. 4-acetamidobutanal dehydrogenase (EC 1.2.1.3), encoded by PP_5120.

uracil degradation III
- 3-oxopropanoate + NADPH + H+ => 3-hydroxypropanoate + NADP+ in the system. malonic semialdehyde reductase;malonate semialdehyde reductase;3-hydroxypropionate:NADP+ oxidoreductase (EC 1.1.1.298), encoded by PP_0302 or PP_0488.

PRPP biosynthesis I
- ATP + ribose-5-phosphate <=> AMP + H+ + 5-phospho-alpha-D-ribose 1-diphosphate in the system. ribose-phosphate pyrophosphokinase;ribose-phosphate diphosphokinase (EC 2.7.6.1), encoded by PP_0722.

autoinducer CAI-1 biosynthesis
- tridecane-3,4-dione + NADPH + H+ => CAI-1 + NADP+ in the system. CAI-1 synthase, encoded by PP_1763.

mithramycin biosynthesis
- mithramycin DK + NADPH + H+ => mithramycin + NADP+ in the system. mithramycin dehydrogenase, encoded by PP_3174. PMID 19364090.

1,2-propanediol biosynthesis from lactate (engineered)
- (S)-lactaldehyde + NADPH + H+ => NADP+ + (S)-propane-1,2-diol in the system. (S)-lactaldehyde reductase, encoded by PP_2426.
- (R)-lactaldehyde + NADPH + H+ => (R)-propane-1,2-diol + NADP+ in the system. (R)-lactaldehyde reductase, encoded by PP_2426.

acetaldehyde biosynthesis I
- ethanol + NAD+ <=> acetaldehyde + NADH + H+ in the system. alcohol dehydrogenase;ethanol dehydrogenase;NAD-dependent alcohol dehydrogenase;ethanol:NAD+ oxidoreductase (EC 1.1.1.1), encoded by PP_3839.

pyruvate fermentation to ethanol III
- ethanol + NAD+ <=> acetaldehyde + NADH + H+ in the system. alcohol dehydrogenase;ethanol dehydrogenase;NAD-dependent alcohol dehydrogenase;ethanol:NAD+ oxidoreductase (EC 1.1.1.1), encoded by PP_3839.

pyruvate fermentation to ethanol II
- ethanol + NAD+ <=> acetaldehyde + NADH + H+ in the system. alcohol dehydrogenase;ethanol dehydrogenase;NAD-dependent alcohol dehydrogenase;ethanol:NAD+ oxidoreductase (EC 1.1.1.1), encoded by PP_3839.

pyruvate fermentation to ethanol I
- ethanol + NAD+ <=> acetaldehyde + NADH + H+ in the system. alcohol dehydrogenase;ethanol dehydrogenase;NAD-dependent alcohol dehydrogenase;ethanol:NAD+ oxidoreductase (EC 1.1.1.1), encoded by PP_3839.

ethanol degradation I
- ethanol + NAD+ <=> acetaldehyde + NADH + H+ in the system. alcohol dehydrogenase;ethanol dehydrogenase;NAD-dependent alcohol dehydrogenase;ethanol:NAD+ oxidoreductase (EC 1.1.1.1), encoded by PP_3839.

cyclohexanol degradation
- cyclohexanol + NAD+ => cyclohexanone + NADH + H+ in the system. cyclohexanol dehydrogenase (EC 1.1.1.245), encoded by PP_1946.

urea degradation II
- 2 H+ + urea + H2O <=> 2 ammonium + CO2 in the system. urease (EC 3.5.1.5), encoded by PP_2843 or PP_2844 or PP_2845.

PRPP biosynthesis II
- ATP + alpha-D-ribose 1,5-bisphosphate => ADP + 5-phospho-alpha-D-ribose 1-diphosphate in the system. ribose 1,5-bisphosphate phosphokinase (EC 2.7.4.23), encoded by PP_4469.

glutathione-glutaredoxin redox reactions
- NADPH + glutathione disulfide + H+ => 2 glutathione + NADP+ in the system. glutathione reductase (EC 1.8.1.7), encoded by PP_3819.

CMP-2-keto-3-deoxy-D-glycero-D-galacto-nononate biosynthesis
- 3-deoxy-D-glycero-D-galacto-nononate 9-phosphate + H2O => 3-deoxy-D-glycero-D-galacto-non-2-ulopyranosonate + phosphate in the system. 2-keto-3-deoxy-D-glycero-D-galacto-nononate-9-phosphate phosphatase (EC 3.1.3.103), encoded by PP_0956.

D-serine degradation
- 2-iminopropanoate + H+ + H2O => ammonium + pyruvate in the system. 2-iminopropanoate deaminase (EC 3.5.99.10), encoded by PP_5303.

L-tryptophan degradation II (via pyruvate)
- 2-iminopropanoate + H+ + H2O => ammonium + pyruvate in the system. 2-iminopropanoate deaminase (EC 3.5.99.10), encoded by PP_5303.

UDP-beta-L-arabinose biosynthesis I (from UDP-alpha-D-xylose)
- UDP-beta-L-arabinopyranose <=> UDP-alpha-D-xylose in the system. UDP-xylose 4-epimerase;UDP-D-xylose 4-epimerase (EC 5.1.3.5), encoded by PP_3129.